filtered-Reactions.tbl (DriesClose/Validation-PaRMMoSaHN): sucrose biosynthesis III
Organism: an organism or community that the file does not name
4 reactions and 1 gene.

1. D-glucose-6-phosphate aldose-ketose-isomerase, EC 5.3.1.9
   D-glucose-6-phosphate <-> D-fructose-6-phosphate  (cytosol)
   Genes: MAHDIM_12300

2. beta-D-Glucose 6-phosphate ketol-isomerase, EC 5.3.1.9
   beta-D-Glucose 6-phosphate <-> D-fructose-6-phosphate  (cytosol)
   Genes: MAHDIM_12300

3. alpha-D-Glucose 6-phosphate ketol-isomerase, EC 5.3.1.9
   D-glucose-6-phosphate <-> beta-D-Glucose 6-phosphate  (cytosol)
   Genes: MAHDIM_12300

4. alpha-D-Glucose 6-phosphate ketol-isomerase, EC 5.3.1.9
   6-O-phosphonato-alpha-D-glucopyranose <-> 6-O-phosphonato-beta-D-fructofuranose  (cytosol)
   Genes: MAHDIM_12300